Lactobacillus plantarum strain Nizo2484 (Tjmoutinho/Lactobacillus): D-Glutamine and D-glutamate metabolism
Organism: Lactiplantibacillus plantarum
3 reactions and 3 genes.
The model file names no subsystems; reactions are grouped by the subsystem or pathway that their identifiers have in BiGG, VMH, KEGG or MetaCyc, so a group may be only a fragment of its pathway.

- L-Glutamate <-> D-Glutamate in the cytosol. glutamate racemase (EC 5.1.1.3), encoded by 1590_._203_._peg_._2594 or 1590_._203_._peg_._3185.
- ATP + D-Glutamate + UDP-N-acetylmuramoyl-L-alanine -> ADP + Phosphate + H+ + UDP-N-acetylmuramoyl-L-alanyl-D-glutamate in the cytosol. UDP-N-acetylmuramoyl-L-alanine:D-glutamate ligase(ADP-forming) (EC 6.3.2.9), encoded by 1590_._203_._peg_._3175.
- ATP + L-Alanine + UDP-MurNAc -> ADP + Phosphate + H+ + UDP-N-acetylmuramoyl-L-alanine in the cytosol. UDP-N-acetylmuramate:L-alanine ligase (ADP-forming) (EC 6.3.2.8), no gene assigned.

Genes: 1590_._203_._peg_._3175, 1590_._203_._peg_._2594, 1590_._203_._peg_._3185